# Cardiolipin Biosynthesis CL(i-13:0/18:0/i-19:0/i-20:0) (SMP0698017)

Organism: Rattus norvegicus
Category: Metabolite Pathway / Metabolic
Propagated by homology from SMP0240153

## Description
Cardiolipin (CL) is an important component of the inner mitochondrial membrane where it constitutes about 20% of the total lipid composition. It is essential for the optimal function of numerous enzymes that are involved in mitochondrial energy metabolism (Wikipedia). Cardiolipin biosynthesis occurs mainly in the mitochondria, but there also exists an alternative synthesis route for CDP-diacylglycerol that takes place in the endoplasmic reticulum. This second route may supplement this pathway. All membrane-localized enzymes are coloured dark green in the image. First, dihydroxyacetone phosphate (or glycerone phosphate) from glycolysis is used by the cytosolic enzyme glycerol-3-phosphate dehydrogenase [NAD(+)] to synthesize sn-glycerol 3-phosphate. Second, the mitochondrial outer membrane enzyme glycerol-3-phosphate acyltransferase esterifies an acyl-group to the sn-1 position of sn-glycerol 3-phosphate to form 1-acyl-sn-glycerol 3-phosphate (lysophosphatidic acid or LPA). Third, the enzyme 1-acyl-sn-glycerol-3-phosphate acyltransferase converts LPA into phosphatidic acid (PA or 1,2-diacyl-sn-glycerol 3-phosphate) by esterifying an acyl-group to the sn-2 position of the glycerol backbone. PA is then transferred to the inner mitochondrial membrane to continue cardiolipin synthesis. Fourth, magnesium-dependent phosphatidate cytidylyltransferase catalyzes the conversion of PA into CDP-diacylglycerol. Fifth, CDP-diacylglycerol--glycerol-3-phosphate 3-phosphatidyltransferase synthesizes phosphatidylglycerophosphate (PGP). Sixth, phosphatidylglycerophosphatase and protein-tyrosine phosphatase dephosphorylates PGP to form phosphatidylglycerol (PG). Last, cardiolipin synthase catalyzes the synthesis of cardiolipin by transferring a phosphatidyl group from a second CDP-diacylglycerol to PG. It requires a divalent metal cation cofactor.

## References
PMID 15057822, PMID 22673903, PMID 15489334, PMID 15632090